EMBL GEMs Desulfovibrio piger: Arginine and proline metabolism
Organism: Desulfovibrio piger
20 reactions and 18 genes.
The model file names no subsystems; reactions are grouped by the subsystem or pathway that their identifiers have in BiGG, VMH, KEGG or MetaCyc, so a group may be only a fragment of its pathway.

1. Acetylornithine deacetylase (ACODA), EC 3.5.1.16
   N2-Acetyl-L-ornithine + H2O => Acetate + Ornithine  (cytosol)
   Genes: WP_072331919.1

2. Ornithine carbamoyltransferase (OCBT), EC 2.1.3.3
   Carbamoyl phosphate + Ornithine <=> L-Citrulline + H+ + Phosphate  (cytosol)
   Genes: WP_072331744.1 or WP_072333865.1

3. Argininosuccinate synthase (ARGSS), EC 6.3.4.5
   L-Aspartate + ATP + L-Citrulline => AMP + N(omega)-(L-Arginino)succinate + H+ + Diphosphate  (cytosol)
   Genes: WP_072333857.1

4. Argininosuccinate lyase (ARGSL), EC 4.3.2.1
   N(omega)-(L-Arginino)succinate <=> L-Arginine + Fumarate  (cytosol)
   Genes: WP_072333860.1

5. Arginine decarboxylase (ARGDC), EC 4.1.1.19
   L-Arginine + H+ => Agmatine + CO2  (cytosol)
   Genes: WP_072337744.1

6. Agmatinase (AGMT), EC 3.5.3.11
   Agmatine + H2O => Putrescine + Urea  (cytosol)
   Genes: WP_072335383.1

7. Acetylornithine transaminase (ACOTA), EC 2.6.1.11
   N2-Acetyl-L-ornithine + 2-Oxoglutarate <=> N-Acetyl-L-glutamate 5-semialdehyde + L-Glutamate  (cytosol)
   Genes: WP_072336909.1

8. N-acetyl-g-glutamyl-phosphate reductase (AGPR), EC 1.2.1.38
   N-Acetyl-L-glutamate 5-semialdehyde + Nicotinamide adenine dinucleotide phosphate + Phosphate <=> N-Acetyl-L-glutamyl 5-phosphate + H+ + Nicotinamide adenine dinucleotide phosphate - reduced  (cytosol)
   Genes: WP_072331612.1

9. N-acetylglutamate synthase (ACGS), EC 2.3.1.1
   Acetyl-CoA + L-Glutamate => N-Acetyl-L-glutamate + Coenzyme A + H+  (cytosol)
   Genes: WP_072332896.1

10. Acetylglutamate kinase (ACGK), EC 2.7.2.8
   N-Acetyl-L-glutamate + ATP => N-Acetyl-L-glutamyl 5-phosphate + ADP  (cytosol)
   Genes: WP_072335465.1

11. Glutamate 5-kinase (GLU5K), EC 2.7.2.11
   ATP + L-Glutamate => ADP + L-Glutamate 5-phosphate  (cytosol)
   Genes: WP_072336216.1

12. Glutamate-5-semialdehyde dehydrogenase (G5SD), EC 1.2.1.41
   L-Glutamate 5-phosphate + H+ + Nicotinamide adenine dinucleotide phosphate - reduced => L-Glutamate 5-semialdehyde + Nicotinamide adenine dinucleotide phosphate + Phosphate  (cytosol)
   Genes: WP_072337254.1

13. L-glutamate 5-semialdehyde dehydratase (spontaneous) (G5SADs)
   L-Glutamate 5-semialdehyde => 1-Pyrroline-5-carboxylate + H+ + H2O  (cytosol)
   Genes: none (spontaneous)

14. Pyrroline-5-carboxylate reductase (P5CR), EC 1.5.1.2
   1-Pyrroline-5-carboxylate + 2 H+ + Nicotinamide adenine dinucleotide phosphate - reduced => Nicotinamide adenine dinucleotide phosphate + L-Proline  (cytosol)
   Genes: WP_072334718.1

15. Aminopeptidase (pro-gly) (AMPTASEPG)
   H2O + L-Prolinylglycine => Glycine + L-Proline  (cytosol)
   Genes: WP_072336147.1

16. Carbamoyl-phosphate synthase (glutamine-hydrolysing) (CBPS), EC 6.3.5.5
   2 ATP + L-Glutamine + H2O + Bicarbonate => 2 ADP + Carbamoyl phosphate + L-Glutamate + 2 H+ + Phosphate  (cytosol)
   Genes: WP_072333854.1 or (WP_072333851.1 and WP_072333854.1)

17. 5-methylthioribose kinase (MTRK), EC 2.7.1.100
   5-Methylthio-D-ribose + ATP => ADP + H+ + 5-Methylthio-5-deoxy-D-ribose 1-phosphate  (cytosol)

18. 5-methylthioribose-1-phosphate isomerase (MTRI), EC 5.3.1.23
   5-Methylthio-5-deoxy-D-ribose 1-phosphate <=> 5-Methylthio-5-deoxy-D-ribulose 1-phosphate  (cytosol)
   Genes: WP_072335924.1

19. 5-Methylthio-5-deoxy-D-ribulose 1-phosphate dehydratase (MDRPD), EC 4.2.1.109
   5-Methylthio-5-deoxy-D-ribulose 1-phosphate => H2O + 2,3-diketo-5-methylthio-1-phosphopentane  (cytosol)

20. 2,3-diketo-5-methylthio-1-phosphopentane degradation reaction (DKMPPD)
   H2O + O2 + 2,3-diketo-5-methylthio-1-phosphopentane => Formate + 2 H+ + Phosphate + 2-keto-4-methylthiobutyrate  (cytosol)